Ruminiclostridium_9 (cgj-tang/MAMBO_MCMC_run): Naphthalene degradation
Organism: Acetivibrio thermocellus DSM 2360
8 reactions and 5 genes.
The model file names no subsystems; reactions are grouped by the subsystem or pathway that their identifiers have in BiGG, VMH, KEGG or MetaCyc, so a group may be only a fragment of its pathway.

1. rxn04723 (rxn04723_c0), EC 1.2.1.-
   H2O + NAD + 3-Methylsalicylaldehyde ⇌ NADH + 2 H+ + 3-Methylsalicylate  (cytosol_0)
   Genes: fig|572545.3.peg.2370

2. 3E 4 2 hydroxyphenyl 2 oxobut 3 enoate hydro lyase (rxn03484_c0), EC 4.1.2.45, 4.2.1.-
   Pyruvate + Salicylaldehyde ⇌ H2O + trans-O-Hydroxybenzylidenepyruvate  (cytosol_0)
   Genes: fig|572545.3.peg.2904

3. 2 naphthylmethanol NAD oxidoreductase (rxn04736_c0), EC 1.1.1.1
   NAD + (2-Naphthyl)methanol ⇌ NADH + H+ + 2-Naphthaldehyde  (cytosol_0)
   Genes: (fig|572545.3.peg.2401) or (fig|572545.3.peg.2695) or (fig|572545.3.peg.2395)

4. rxn04737 (rxn04737_c0), EC 1.2.1.-
   H2O + NAD + 2-Naphthaldehyde ⇌ NADH + 2 H+ + 2-Naphthoic acid  (cytosol_0)
   Genes: fig|572545.3.peg.2370

5. salicylaldehyde:NAD+ oxidoreductase (rxn02107_c0), EC 1.2.1.-, 1.2.1.65
   H2O + NAD + Salicylaldehyde ⇌ NADH + 2 H+ + SALC  (cytosol_0)
   Genes: fig|572545.3.peg.2370

6. 1 hydroxymethylnaphthalene NAD oxidoreductase (rxn04726_c0), EC 1.1.1.1
   NAD + 1-Naphthalenemethanol ⇌ NADH + H+ + 1-Naphthaldehyde  (cytosol_0)
   Genes: (fig|572545.3.peg.2395) or (fig|572545.3.peg.2401) or (fig|572545.3.peg.2695)

7. rxn04727 (rxn04727_c0), EC 1.2.1.-
   H2O + NAD + 1-Naphthaldehyde ⇌ NADH + 2 H+ + 1-Naphthoic acid  (cytosol_0)
   Genes: fig|572545.3.peg.2370

8. rxn04744 (rxn04744_c0), EC 1.2.1.-
   H2O + NAD + 4-Hydroxymethylsalicylaldehyde ⇌ NADH + 2 H+ + 4-Hydroxymethylsalicylate  (cytosol_0)
   Genes: fig|572545.3.peg.2370